One subsystem of 1343071.3 (emmamglass/ProbioticsAndWomensHealth), a genome-scale metabolic model of Acinetobacter nosocomialis M2: 6 reactions and 11 genes.
The model file names no subsystems; reactions are grouped by the subsystem or pathway that their identifiers have in BiGG, VMH, KEGG or MetaCyc, so a group may be only a fragment of its pathway.
Identifiers like sbu:SpiBuddy_3010 are KEGG genes, often of other species, which seem to stand in for this genome's matching genes.

- D-Altronate + NAD ⇌ D-Tagaturonate + NADH + H+ in the cytosol. D-Altronate:NAD+ 3-oxidoreductase (EC 1.1.1.58), encoded by sbu:SpiBuddy_3010.
- UTP + Glucose-1-phosphate ⇌ UDP-glucose + PPi in the cytosol. GALU (EC 2.7.7.9), encoded by abc:ACICU_00088.
- 2,5-Dioxopentanoate + H2O + NADP ⇌ NADPH + 2-Oxoglutarate + 2 H+ in the cytosol. 2,5-dioxopentanoate:NADP+ 5-oxidoreductase (EC 1.2.1.26, 1.2.1.3), encoded by saln:SALB1_2580 or pmar:B0X71_06430 or ano:RR32_08815 or abn:AB57_1515 or sld:T261_0279 or bxe:Bxe_A0172.
- D-Lyxitol + NAD ⇌ D-Lyxulose + NADH + H+ in the cytosol. D-arabinitol:NAD 4-oxidoreductase (EC 1.1.1.11), encoded by psts:E05_23030.
- D-Xylonate → 2-Dehydro-3-deoxy-D-xylonate + H2O in the cytosol. D-Xylonate hydro-lyase (EC 4.2.1.82), encoded by abaa:IX88_11165.
- L-ribulose-5-phosphate ⇌ D-Xylulose5-phosphate in the cytosol. L-ribulose-5-phosphate 4-epimerase (EC 5.1.3.4), encoded by mei:Msip34_0099.

Genes: sbu:SpiBuddy_3010, abc:ACICU_00088, saln:SALB1_2580, pmar:B0X71_06430, ano:RR32_08815, abn:AB57_1515, sld:T261_0279, bxe:Bxe_A0172, psts:E05_23030, abaa:IX88_11165, mei:Msip34_0099

Subsystem: Pentose and glucuronate interconversions